Lactobacillus casei strain GCRL 163 (Tjmoutinho/Lactobacillus): Taurine and hypotaurine metabolism
Organism: Lacticaseibacillus casei
3 reactions and 4 genes.
The model file names no subsystems; reactions are grouped by the subsystem or pathway that their identifiers have in BiGG, VMH, KEGG or MetaCyc, so a group may be only a fragment of its pathway.

reaction | equation | compartment | EC | gene rule | PMID
rxn00225_c: ATP:acetate phosphotransferase | ATP + Acetate <=> ADP + Acetylphosphate | cytosol | 2.7.2.1, 2.7.2.15 | 1582__SBML_DOTXSBML_DOT__peg_._2084 or 1582__SBML_DOTXSBML_DOT__peg_._2566 | -
rxn00173_c: acetyl-CoA:phosphate acetyltransferase | Phosphate + Acetyl-CoA <=> CoA + Acetylphosphate | cytosol | 2.3.1.8 | 1582__SBML_DOTXSBML_DOT__peg_._984 | -
rxn14301_c: L-arginine:taurine amidinotransferase | L-Arginine + Taurine <=> Ornithine + Taurocyamine | cytosol | 2.1.4.1 | 1582__SBML_DOTXSBML_DOT__peg_._1139 | -

Genes: 1582__SBML_DOTXSBML_DOT__peg_._2084, 1582__SBML_DOTXSBML_DOT__peg_._2566, 1582__SBML_DOTXSBML_DOT__peg_._1139, 1582__SBML_DOTXSBML_DOT__peg_._984